A KEGG organism pathway
Organism: Tardibacter chloracetimidivorans (Prokaryotes > Bacteria > Alphaproteobacteria > Tardibacter)
Derived from the reference map by orthology, which does not show that the pathway is active here.

Reaction sequence 1
1. Acetyl-[acyl-carrier protein] + Malonyl-[acyl-carrier protein] => Acetoacetyl-[acp]. Acetyl-[acyl-carrier protein] + Malonyl-[acyl-carrier protein] <=> Acetoacetyl-[acp] + CO2 + Acyl-carrier protein (R04355, EC 2.3.1.179). Catalysed by 3-oxoacyl-[acyl-carrier-protein] synthase II: BSL82_15080.
2. Acetoacetyl-[acp] => (3R)-3-Hydroxybutanoyl-[acyl-carrier protein]. (3R)-3-Hydroxybutanoyl-[acyl-carrier protein] + NADP+ <=> Acetoacetyl-[acp] + NADPH + H+ (R04533, EC 1.1.1.100). Catalysed by 3-oxoacyl-[acyl-carrier protein] reductase: BSL82_11740, BSL82_11900, BSL82_14185, BSL82_15070.
3. (3R)-3-Hydroxybutanoyl-[acyl-carrier protein] => But-2-enoyl-[acyl-carrier protein]. (3R)-3-Hydroxybutanoyl-[acyl-carrier protein] <=> But-2-enoyl-[acyl-carrier protein] + H2O (R04428, EC 4.2.1.59). Catalysed by 3-hydroxyacyl-[acyl-carrier-protein] dehydratase: BSL82_05465.
4. But-2-enoyl-[acyl-carrier protein] => Butyryl-[acp]. Butyryl-[acp] + NAD+ <=> But-2-enoyl-[acyl-carrier protein] + NADH + H+ (R04429, EC 1.3.1.9). Catalysed by enoyl-[acyl-carrier protein] reductase I: BSL82_00275. Alternatively: Butyryl-[acp] + NADP+ <=> But-2-enoyl-[acyl-carrier protein] + NADPH + H+ (R04430, EC 1.3.1.10). Catalysed by enoyl-[acyl-carrier protein] reductase I: BSL82_00275.
5. Butyryl-[acp] + Malonyl-[acyl-carrier protein] => 3-Oxohexanoyl-[acp]. Butyryl-[acp] + Malonyl-[acyl-carrier protein] <=> 3-Oxohexanoyl-[acp] + CO2 + Acyl-carrier protein (R04952, EC 2.3.1.179). Catalysed by 3-oxoacyl-[acyl-carrier-protein] synthase II: BSL82_15080.
6. 3-Oxohexanoyl-[acp] => (3R)-3-Hydroxyhexanoyl-[acyl-carrier protein]. (3R)-3-Hydroxyhexanoyl-[acyl-carrier protein] + NADP+ <=> 3-Oxohexanoyl-[acp] + NADPH + H+ (R04953, EC 1.1.1.100). Catalysed by 3-oxoacyl-[acyl-carrier protein] reductase: BSL82_11740, BSL82_11900, BSL82_14185, BSL82_15070.
7. (3R)-3-Hydroxyhexanoyl-[acyl-carrier protein] => trans-Hex-2-enoyl-[acp]. (3R)-3-Hydroxyhexanoyl-[acyl-carrier protein] <=> trans-Hex-2-enoyl-[acp] + H2O (R04954, EC 4.2.1.59). Catalysed by 3-hydroxyacyl-[acyl-carrier-protein] dehydratase: BSL82_05465.
8. trans-Hex-2-enoyl-[acp] => Hexanoyl-[acp]. Hexanoyl-[acp] + NAD+ <=> trans-Hex-2-enoyl-[acp] + NADH + H+ (R04955, EC 1.3.1.9). Catalysed by enoyl-[acyl-carrier protein] reductase I: BSL82_00275. Alternatively: Hexanoyl-[acp] + NADP+ <=> trans-Hex-2-enoyl-[acp] + NADPH + H+ (R04956, EC 1.3.1.10). Catalysed by enoyl-[acyl-carrier protein] reductase I: BSL82_00275.
9. Hexanoyl-[acp] + Malonyl-[acyl-carrier protein] => 3-Oxooctanoyl-[acp]. Hexanoyl-[acp] + Malonyl-[acyl-carrier protein] <=> 3-Oxooctanoyl-[acp] + CO2 + Acyl-carrier protein (R04957, EC 2.3.1.179). Catalysed by 3-oxoacyl-[acyl-carrier-protein] synthase II: BSL82_15080.
10. 3-Oxooctanoyl-[acp] => (3R)-3-Hydroxyoctanoyl-[acyl-carrier protein]. (3R)-3-Hydroxyoctanoyl-[acyl-carrier protein] + NADP+ <=> 3-Oxooctanoyl-[acp] + NADPH + H+ (R04536, EC 1.1.1.100). Catalysed by 3-oxoacyl-[acyl-carrier protein] reductase: BSL82_11740, BSL82_11900, BSL82_14185, BSL82_15070.
11. (3R)-3-Hydroxyoctanoyl-[acyl-carrier protein] => trans-Oct-2-enoyl-[acp]. (3R)-3-Hydroxyoctanoyl-[acyl-carrier protein] <=> trans-Oct-2-enoyl-[acp] + H2O (R04537, EC 4.2.1.59). Catalysed by 3-hydroxyacyl-[acyl-carrier-protein] dehydratase: BSL82_05465.
12. trans-Oct-2-enoyl-[acp] => Octanoyl-[acp]. Octanoyl-[acp] + NAD+ <=> trans-Oct-2-enoyl-[acp] + NADH + H+ (R04958, EC 1.3.1.9). Catalysed by enoyl-[acyl-carrier protein] reductase I: BSL82_00275. Alternatively: Octanoyl-[acp] + NADP+ <=> trans-Oct-2-enoyl-[acp] + NADPH + H+ (R04959, EC 1.3.1.10). Catalysed by enoyl-[acyl-carrier protein] reductase I: BSL82_00275.
13. Octanoyl-[acp] + Malonyl-[acyl-carrier protein] => 3-Oxodecanoyl-[acp]. Octanoyl-[acp] + Malonyl-[acyl-carrier protein] <=> 3-Oxodecanoyl-[acp] + CO2 + Acyl-carrier protein (R04960, EC 2.3.1.179). Catalysed by 3-oxoacyl-[acyl-carrier-protein] synthase II: BSL82_15080.
14. 3-Oxodecanoyl-[acp] => (3R)-3-Hydroxydecanoyl-[acyl-carrier protein]. (3R)-3-Hydroxydecanoyl-[acyl-carrier protein] + NADP+ <=> 3-Oxodecanoyl-[acp] + NADPH (R04534, EC 1.1.1.100). Catalysed by 3-oxoacyl-[acyl-carrier protein] reductase: BSL82_11740, BSL82_11900, BSL82_14185, BSL82_15070.
15. (3R)-3-Hydroxydecanoyl-[acyl-carrier protein] => trans-Dec-2-enoyl-[acp]. (3R)-3-Hydroxydecanoyl-[acyl-carrier protein] <=> trans-Dec-2-enoyl-[acp] + H2O (R04535, EC 4.2.1.59). Catalysed by 3-hydroxyacyl-[acyl-carrier-protein] dehydratase: BSL82_05465.
16. trans-Dec-2-enoyl-[acp] => Decanoyl-[acp]. Decanoyl-[acp] + NAD+ <=> trans-Dec-2-enoyl-[acp] + NADH + H+ (R04961, EC 1.3.1.9). Catalysed by enoyl-[acyl-carrier protein] reductase I: BSL82_00275. Alternatively: Decanoyl-[acp] + NADP+ <=> trans-Dec-2-enoyl-[acp] + NADPH + H+ (R04962, EC 1.3.1.10). Catalysed by enoyl-[acyl-carrier protein] reductase I: BSL82_00275.
17. Decanoyl-[acp] + Malonyl-[acyl-carrier protein] => 3-Oxododecanoyl-[acp]. Decanoyl-[acp] + Malonyl-[acyl-carrier protein] <=> 3-Oxododecanoyl-[acp] + CO2 + Acyl-carrier protein (R04963, EC 2.3.1.179). Catalysed by 3-oxoacyl-[acyl-carrier-protein] synthase II: BSL82_15080.
18. 3-Oxododecanoyl-[acp] => (3R)-3-Hydroxydodecanoyl-[acyl-carrier protein]. (3R)-3-Hydroxydodecanoyl-[acyl-carrier protein] + NADP+ <=> 3-Oxododecanoyl-[acp] + NADPH + H+ (R04964, EC 1.1.1.100). Catalysed by 3-oxoacyl-[acyl-carrier protein] reductase: BSL82_11740, BSL82_11900, BSL82_14185, BSL82_15070.
19. (3R)-3-Hydroxydodecanoyl-[acyl-carrier protein] => trans-Dodec-2-enoyl-[acp]. (3R)-3-Hydroxydodecanoyl-[acyl-carrier protein] <=> trans-Dodec-2-enoyl-[acp] + H2O (R04965, EC 4.2.1.59). Catalysed by 3-hydroxyacyl-[acyl-carrier-protein] dehydratase: BSL82_05465.
20. trans-Dodec-2-enoyl-[acp] => Dodecanoyl-[acyl-carrier protein]. Dodecanoyl-[acyl-carrier protein] + NAD+ <=> trans-Dodec-2-enoyl-[acp] + NADH + H+ (R04724, EC 1.3.1.9). Catalysed by enoyl-[acyl-carrier protein] reductase I: BSL82_00275. Alternatively: Dodecanoyl-[acyl-carrier protein] + NADP+ <=> trans-Dodec-2-enoyl-[acp] + NADPH + H+ (R04725, EC 1.3.1.10). Catalysed by enoyl-[acyl-carrier protein] reductase I: BSL82_00275.
21. Dodecanoyl-[acyl-carrier protein] + Malonyl-[acyl-carrier protein] => 3-Oxotetradecanoyl-[acp]. Dodecanoyl-[acyl-carrier protein] + Malonyl-[acyl-carrier protein] <=> 3-Oxotetradecanoyl-[acp] + CO2 + Acyl-carrier protein (R04726, EC 2.3.1.179). Catalysed by 3-oxoacyl-[acyl-carrier-protein] synthase II: BSL82_15080.
22. 3-Oxotetradecanoyl-[acp] => (3R)-3-Hydroxytetradecanoyl-[acyl-carrier protein]. (3R)-3-Hydroxytetradecanoyl-[acyl-carrier protein] + NADP+ <=> 3-Oxotetradecanoyl-[acp] + NADPH + H+ (R04566, EC 1.1.1.100). Catalysed by 3-oxoacyl-[acyl-carrier protein] reductase: BSL82_11740, BSL82_11900, BSL82_14185, BSL82_15070.
23. (3R)-3-Hydroxytetradecanoyl-[acyl-carrier protein] => trans-Tetradec-2-enoyl-[acp]. (3R)-3-Hydroxytetradecanoyl-[acyl-carrier protein] <=> trans-Tetradec-2-enoyl-[acp] + H2O (R04568, EC 4.2.1.59). Catalysed by 3-hydroxyacyl-[acyl-carrier-protein] dehydratase: BSL82_05465.
24. trans-Tetradec-2-enoyl-[acp] => Tetradecanoyl-[acp]. Tetradecanoyl-[acp] + NAD+ <=> trans-Tetradec-2-enoyl-[acp] + NADH + H+ (R04966, EC 1.3.1.9). Catalysed by enoyl-[acyl-carrier protein] reductase I: BSL82_00275. Alternatively: Tetradecanoyl-[acp] + NADP+ <=> trans-Tetradec-2-enoyl-[acp] + NADPH + H+ (R04967, EC 1.3.1.10). Catalysed by enoyl-[acyl-carrier protein] reductase I: BSL82_00275.
25. Tetradecanoyl-[acp] + Malonyl-[acyl-carrier protein] => 3-Oxohexadecanoyl-[acp]. Tetradecanoyl-[acp] + Malonyl-[acyl-carrier protein] <=> 3-Oxohexadecanoyl-[acp] + CO2 + Acyl-carrier protein (R04968, EC 2.3.1.179). Catalysed by 3-oxoacyl-[acyl-carrier-protein] synthase II: BSL82_15080.
26. 3-Oxohexadecanoyl-[acp] => (3R)-3-Hydroxypalmitoyl-[acyl-carrier protein]. (3R)-3-Hydroxypalmitoyl-[acyl-carrier protein] + NADP+ <=> 3-Oxohexadecanoyl-[acp] + NADPH + H+ (R04543, EC 1.1.1.100). Catalysed by 3-oxoacyl-[acyl-carrier protein] reductase: BSL82_11740, BSL82_11900, BSL82_14185, BSL82_15070.
27. (3R)-3-Hydroxypalmitoyl-[acyl-carrier protein] => trans-Hexadec-2-enoyl-[acp]. (3R)-3-Hydroxypalmitoyl-[acyl-carrier protein] <=> trans-Hexadec-2-enoyl-[acp] + H2O (R04544, EC 4.2.1.59). Catalysed by 3-hydroxyacyl-[acyl-carrier-protein] dehydratase: BSL82_05465.
28. trans-Hexadec-2-enoyl-[acp] => Hexadecanoyl-[acp]. Hexadecanoyl-[acp] + NAD+ <=> trans-Hexadec-2-enoyl-[acp] + NADH + H+ (R04969, EC 1.3.1.9). Catalysed by enoyl-[acyl-carrier protein] reductase I: BSL82_00275. Alternatively: Hexadecanoyl-[acp] + NADP+ <=> trans-Hexadec-2-enoyl-[acp] + NADPH + H+ (R04970, EC 1.3.1.10). Catalysed by enoyl-[acyl-carrier protein] reductase I: BSL82_00275.

Reaction sequence 2
1. Palmitoyl-CoA => trans-Hexadec-2-enoyl-CoA. Palmitoyl-CoA + FAD <=> trans-Hexadec-2-enoyl-CoA + FADH2 (R01279, EC 1.3.8.7). Catalysed by acyl-CoA dehydrogenase: BSL82_08710, BSL82_08865, BSL82_10845, BSL82_11120, BSL82_11690.
2. trans-Hexadec-2-enoyl-CoA <=> (S)-3-Hydroxyhexadecanoyl-CoA. (S)-3-Hydroxyhexadecanoyl-CoA <=> trans-Hexadec-2-enoyl-CoA + H2O (R04738, EC 4.2.1.17). Catalysed by enoyl-CoA hydratase: BSL82_14970.
3. (S)-3-Hydroxyhexadecanoyl-CoA <=> 3-Oxopalmitoyl-CoA. (S)-3-Hydroxyhexadecanoyl-CoA + NAD+ <=> 3-Oxopalmitoyl-CoA + NADH + H+ (R04737, EC 1.1.1.35). Catalysed by 3-hydroxyacyl-CoA dehydrogenase: BSL82_11135.
4. 3-Oxopalmitoyl-CoA <=> Tetradecanoyl-CoA + Acetyl-CoA. Tetradecanoyl-CoA + Acetyl-CoA <=> CoA + 3-Oxopalmitoyl-CoA (R03991, EC 2.3.1.16). Catalysed by acetyl-CoA acyltransferase: BSL82_08720.
5. Tetradecanoyl-CoA => trans-Tetradec-2-enoyl-CoA. Tetradecanoyl-CoA + FAD <=> trans-Tetradec-2-enoyl-CoA + FADH2 (R03990, EC 1.3.8.7). Catalysed by acyl-CoA dehydrogenase: BSL82_08710, BSL82_08865, BSL82_10845, BSL82_11120, BSL82_11690.
6. trans-Tetradec-2-enoyl-CoA <=> (S)-3-Hydroxytetradecanoyl-CoA. (S)-3-Hydroxytetradecanoyl-CoA <=> trans-Tetradec-2-enoyl-CoA + H2O (R04740, EC 4.2.1.17). Catalysed by enoyl-CoA hydratase: BSL82_14970.
7. (S)-3-Hydroxytetradecanoyl-CoA <=> 3-Oxotetradecanoyl-CoA. (S)-3-Hydroxytetradecanoyl-CoA + NAD+ <=> 3-Oxotetradecanoyl-CoA + NADH (R04739, EC 1.1.1.35). Catalysed by 3-hydroxyacyl-CoA dehydrogenase: BSL82_11135.
8. 3-Oxotetradecanoyl-CoA <=> Lauroyl-CoA + Acetyl-CoA. Lauroyl-CoA + Acetyl-CoA <=> CoA + 3-Oxotetradecanoyl-CoA (R03858, EC 2.3.1.16). Catalysed by acetyl-CoA acyltransferase: BSL82_08720.
9. Lauroyl-CoA => 2-trans-Dodecenoyl-CoA. Lauroyl-CoA + FAD <=> 2-trans-Dodecenoyl-CoA + FADH2 (R03857, EC 1.3.8.7). Catalysed by acyl-CoA dehydrogenase: BSL82_08710, BSL82_08865, BSL82_10845, BSL82_11120, BSL82_11690.
10. 2-trans-Dodecenoyl-CoA <=> (S)-3-Hydroxydodecanoyl-CoA. (S)-3-Hydroxydodecanoyl-CoA <=> 2-trans-Dodecenoyl-CoA + H2O (R04170, EC 4.2.1.17). Catalysed by enoyl-CoA hydratase: BSL82_14970.
11. (S)-3-Hydroxydodecanoyl-CoA <=> 3-Oxododecanoyl-CoA. (S)-3-Hydroxydodecanoyl-CoA + NAD+ <=> 3-Oxododecanoyl-CoA + NADH + H+ (R04741, EC 1.1.1.35). Catalysed by 3-hydroxyacyl-CoA dehydrogenase: BSL82_11135.
12. 3-Oxododecanoyl-CoA <=> Decanoyl-CoA + Acetyl-CoA. Decanoyl-CoA + Acetyl-CoA <=> CoA + 3-Oxododecanoyl-CoA (R04742, EC 2.3.1.16). Catalysed by acetyl-CoA acyltransferase: BSL82_08720.
13. Decanoyl-CoA => trans-Dec-2-enoyl-CoA. Decanoyl-CoA + FAD <=> trans-Dec-2-enoyl-CoA + FADH2 (R04754, EC 1.3.8.7). Catalysed by acyl-CoA dehydrogenase: BSL82_08710, BSL82_08865, BSL82_10845, BSL82_11120, BSL82_11690.
14. trans-Dec-2-enoyl-CoA <=> (S)-Hydroxydecanoyl-CoA. (S)-Hydroxydecanoyl-CoA <=> trans-Dec-2-enoyl-CoA + H2O (R04744, EC 4.2.1.17). Catalysed by enoyl-CoA hydratase: BSL82_14970.
15. (S)-Hydroxydecanoyl-CoA <=> 3-Oxodecanoyl-CoA. (S)-Hydroxydecanoyl-CoA + NAD+ <=> 3-Oxodecanoyl-CoA + NADH + H+ (R04743, EC 1.1.1.35). Catalysed by 3-hydroxyacyl-CoA dehydrogenase: BSL82_11135.
16. 3-Oxodecanoyl-CoA <=> Octanoyl-CoA + Acetyl-CoA. Octanoyl-CoA + Acetyl-CoA <=> CoA + 3-Oxodecanoyl-CoA (R03778, EC 2.3.1.16). Catalysed by acetyl-CoA acyltransferase: BSL82_08720.
17. Octanoyl-CoA => trans-Oct-2-enoyl-CoA. Octanoyl-CoA + FAD <=> trans-Oct-2-enoyl-CoA + FADH2 (R03777, EC 1.3.8.7). Catalysed by acyl-CoA dehydrogenase: BSL82_08710, BSL82_08865, BSL82_10845, BSL82_11120, BSL82_11690.
18. trans-Oct-2-enoyl-CoA <=> (S)-3-Hydroxyoctanoyl-CoA. (S)-3-Hydroxyoctanoyl-CoA <=> trans-Oct-2-enoyl-CoA + H2O (R04746, EC 4.2.1.17). Catalysed by enoyl-CoA hydratase: BSL82_14970.
19. (S)-3-Hydroxyoctanoyl-CoA <=> 3-Oxooctanoyl-CoA. (S)-3-Hydroxyoctanoyl-CoA + NAD+ <=> 3-Oxooctanoyl-CoA + NADH + H+ (R04745, EC 1.1.1.35). Catalysed by 3-hydroxyacyl-CoA dehydrogenase: BSL82_11135.
20. 3-Oxooctanoyl-CoA <=> Hexanoyl-CoA + Acetyl-CoA. Hexanoyl-CoA + Acetyl-CoA <=> CoA + 3-Oxooctanoyl-CoA (R04747, EC 2.3.1.16). Catalysed by acetyl-CoA acyltransferase: BSL82_08720.
21. Hexanoyl-CoA => trans-Hex-2-enoyl-CoA. Hexanoyl-CoA + FAD <=> trans-Hex-2-enoyl-CoA + FADH2 (R04751, EC 1.3.8.7). Catalysed by acyl-CoA dehydrogenase: BSL82_08710, BSL82_08865, BSL82_10845, BSL82_11120, BSL82_11690.
22. trans-Hex-2-enoyl-CoA <=> (S)-Hydroxyhexanoyl-CoA. (S)-Hydroxyhexanoyl-CoA <=> trans-Hex-2-enoyl-CoA + H2O (R04749, EC 4.2.1.17). Catalysed by enoyl-CoA hydratase: BSL82_14970.
23. (S)-Hydroxyhexanoyl-CoA <=> 3-Oxohexanoyl-CoA. (S)-Hydroxyhexanoyl-CoA + NAD+ <=> 3-Oxohexanoyl-CoA + NADH + H+ (R04748, EC 1.1.1.35). Catalysed by 3-hydroxyacyl-CoA dehydrogenase: BSL82_11135.
24. 3-Oxohexanoyl-CoA <=> Butanoyl-CoA + Acetyl-CoA. Acetyl-CoA + Butanoyl-CoA <=> CoA + 3-Oxohexanoyl-CoA (R01177, EC 2.3.1.16, 2.3.1.9). Catalysed by acetyl-CoA C-acetyltransferase: BSL82_00850, BSL82_04630, BSL82_10675, BSL82_11140, BSL82_11605, BSL82_11770, BSL82_17440; acetyl-CoA acyltransferase: BSL82_08720.
25. Butanoyl-CoA <=> Crotonoyl-CoA. Butanoyl-CoA + FAD <=> FADH2 + Crotonoyl-CoA (R01175, EC 1.3.8.7). Catalysed by acyl-CoA dehydrogenase: BSL82_08710, BSL82_08865, BSL82_10845, BSL82_11120, BSL82_11690.
26. Crotonoyl-CoA <=> (S)-3-Hydroxybutanoyl-CoA. (S)-3-Hydroxybutanoyl-CoA <=> Crotonoyl-CoA + H2O (R03026, EC 4.2.1.17). Catalysed by enoyl-CoA hydratase: BSL82_14970.
27. (S)-3-Hydroxybutanoyl-CoA <=> Acetoacetyl-CoA. (S)-3-Hydroxybutanoyl-CoA + NAD+ <=> Acetoacetyl-CoA + NADH + H+ (R01975, EC 1.1.1.35). Catalysed by 3-hydroxyacyl-CoA dehydrogenase: BSL82_11135.
28. Acetoacetyl-CoA <=> Acetyl-CoA. 2 Acetyl-CoA <=> CoA + Acetoacetyl-CoA (R00238, EC 2.3.1.16, 2.3.1.9). Catalysed by acetyl-CoA C-acetyltransferase: BSL82_00850, BSL82_04630, BSL82_10675, BSL82_11140, BSL82_11605, BSL82_11770, BSL82_17440; acetyl-CoA acyltransferase: BSL82_08720.

Reaction sequence 3 (genes listed for only part of it)
1. Acetyl-CoA => Malonyl-CoA. ATP + Acetyl-CoA + HCO3- <=> ADP + Orthophosphate + Malonyl-CoA (R00742, EC 6.4.1.2). Catalysed by acetyl-CoA carboxylase, biotin carboxylase subunit: BSL82_16410; acetyl-CoA carboxylase carboxyl transferase subunit alpha: BSL82_09790; acetyl-CoA carboxylase carboxyl transferase subunit beta: BSL82_17250; acetyl-CoA carboxylase biotin carboxyl carrier protein: BSL82_16415.
2. Malonyl-CoA => Malonyl-[acyl-carrier protein]. Malonyl-CoA + Acyl-carrier protein <=> CoA + Malonyl-[acyl-carrier protein] (R01626, EC 2.3.1.39). Catalysed by [acyl-carrier-protein] S-malonyltransferase: BSL82_15065.
3. From the substrate of step 1: Acetyl-CoA => Acetyl-[acyl-carrier protein]. Reaction R01624. No gene is listed for this step.
4. Acetyl-[acyl-carrier protein] + Malonyl-[acyl-carrier protein] => Acetoacetyl-[acp]. Reaction R04355 (BSL82_15080), as in step 1 of reaction sequence 1.
Alternative to steps 3-4: Acetyl-CoA + Malonyl-[acyl-carrier protein] => Acetoacetyl-[acp]. Acetyl-CoA + Malonyl-[acyl-carrier protein] <=> Acetoacetyl-[acp] + CoA + CO2 (R10707, EC 2.3.1.180). Catalysed by 3-oxoacyl-[acyl-carrier-protein] synthase III: BSL82_08060.

Further reactions
Hexadecanoic acid => Palmitoyl-CoA. ATP + Hexadecanoic acid + CoA <=> AMP + Palmitoyl-CoA + Diphosphate (R01280, EC 6.2.1.3). Catalysed by long-chain-fatty-acid---CoA ligase: BSL82_11890, BSL82_15165.
Hexadecanoyl-[acp] => 3-Oxostearoyl-[acp]. Hexadecanoyl-[acp] + Malonyl-[acyl-carrier protein] <=> 3-Oxostearoyl-[acp] + Acyl-carrier protein + CO2 (R07762, EC 2.3.1.179). Catalysed by 3-oxoacyl-[acyl-carrier-protein] synthase II: BSL82_15080.
3-Oxostearoyl-[acp] => (3R)-3-Hydroxyoctadecanoyl-[acyl-carrier protein]. 3-Oxostearoyl-[acp] + NADPH + H+ <=> (3R)-3-Hydroxyoctadecanoyl-[acyl-carrier protein] + NADP+ (R07763, EC 1.1.1.100). Catalysed by 3-oxoacyl-[acyl-carrier protein] reductase: BSL82_11740, BSL82_11900, BSL82_14185, BSL82_15070.
(3R)-3-Hydroxyoctadecanoyl-[acyl-carrier protein] => (2E)-Octadecenoyl-[acp]. (3R)-3-Hydroxyoctadecanoyl-[acyl-carrier protein] <=> (2E)-Octadecenoyl-[acp] + H2O (R07764, EC 2.3.1.-, 4.2.1.-). Catalysed by 3-hydroxyacyl-[acyl-carrier-protein] dehydratase: BSL82_05465.
(2E)-Octadecenoyl-[acp] => Octadecanoyl-[acyl-carrier protein]. (2E)-Octadecenoyl-[acp] + NADH + H+ <=> Octadecanoyl-[acyl-carrier protein] + NAD+ (R07765, EC 1.3.1.9). Catalysed by enoyl-[acyl-carrier protein] reductase I: BSL82_00275.

This pathway is Fatty acid metabolism - Tardibacter chloracetimidivorans.
KEGG pathway sphj01212
Class: Pathway map

Modules complete in this genome
beta-Oxidation, acyl-CoA synthesis (M00086)
Fatty acid biosynthesis, initiation (M00082)
Fatty acid biosynthesis, elongation (M00083)
beta-Oxidation (M00087)
